Path2Models BMID000000141353: Inositol phosphate metabolism
Organism: Saccharomyces cerevisiae (strain ATCC 204508 / S288c)
22 reactions and 43 genes.
The model assigns no subsystems; reactions are grouped by the KEGG pathway of their KEGG reaction, so a group may be only a fragment of its pathway. Arrows are two-way because the pipeline did not curate directions.

reaction | equation | compartment | EC | gene rule | PMID
D-glyceraldehyde-3-phosphate aldose-ketose-isomerase | glycerone phosphate <=> D-glyceraldehyde 3-phosphate | intracellular | 5.3.1.1 | TPI1 or MetaCyc_YDR050C_MONOMER | -
D-myo-Inositol 1,3,4,5-tetrakisphosphate 5-phosphohydrolase | H2O + 1D-myo-inositol 1,3,4,5-tetrakisphosphate(8-) <=> 1D-myo-inositol 1,3,4-trisphosphate(6-) + phosphate | intracellular | 3.1.3.56 | INP52 or INP54 or INP53 or MetaCyc_YOR109W_MONOMER or MetaCyc_YOL065C_MONOMER or MetaCyc_YNL106C_MONOMER | -
1D-myo-inositol-3-phosphate lyase (isomerizing) | beta-D-glucose 6-phosphate(2-) <=> 1D-myo-inositol 3-phosphate(2-) | intracellular | 5.5.1.4 | INO1 or MetaCyc_YJL153C_MONOMER | -
1D-myo-Inositol 3-phosphate phosphohydrolase | H2O + 1D-myo-inositol 3-phosphate(2-) <=> myo-inositol + phosphate | intracellular | 3.1.3.25 | INM2 or INM1 or MetaCyc_MONOMER3O_11 or MetaCyc_YHR046C_MONOMER | -
1D-myo-Inositol 4-phosphate phosphohydrolase | H2O + 1D-myo-inositol 4-phosphate(2-) <=> myo-inositol + phosphate | intracellular | 3.1.3.25 | INM2 or INM1 or MetaCyc_YHR046C_MONOMER or MetaCyc_G3O_29851_MONOMER | -
1D-myo-Inositol 1-phosphate phosphohydrolase | H2O + 1D-myo-inositol 1-phosphate(2-) <=> myo-inositol + phosphate | intracellular | 3.1.3.25 | INM2 or INM1 or MetaCyc_YHR046C_MONOMER | -
CDP-diacylglycerol:myo-inositol 3-phosphatidyltransferase | H(+) + CMP + a 1-phosphatidyl-1D-myo-inositol <=> myo-inositol + a CDP-diacylglycerol | intracellular | 2.7.8.11 | PIS1 or MetaCyc_YPR113W_MONOMER | -
ATP:1-phosphatidyl-1D-myo-inositol-3-phosphate 5-phosphotransferase | H(+) + ADP + 1-phosphatidyl-1D-myo-inositol 3,5-bisphosphate <=> ATP + 1-phosphatidyl-1D-myo-inositol 5-phosphate(3-) | intracellular | 2.7.1.150 | FAB1 or MetaCyc_YFR019W_MONOMER | -
ATP:1-phosphatidyl-1D-myo-inositol 3-phosphotransferase | H(+) + 1-phosphatidyl-1D-myo-inositol 5-phosphate(3-) + ADP <=> ATP + a 1-phosphatidyl-1D-myo-inositol | intracellular | 2.7.1.137 | VPS34 or MetaCyc_G3O_31699_MONOMER or MetaCyc_YLR240W_MONOMER | -
ATP:1-Phosphatidyl-1D-myo-inositol 4-phosphotransferase | H(+) + 1-phosphatidyl-1D-myo-inositol 4-phosphate + ADP <=> ATP + a 1-phosphatidyl-1D-myo-inositol | intracellular | 2.7.1.67 | STT4 or PIK1 or MetaCyc_G3O_32393_MONOMER or MetaCyc_G3O_31555_MONOMER or MetaCyc_MONOMER3O_365 or MetaCyc_MONOMER3O_352 or MetaCyc_YNL267W_MONOMER | -
1-Phosphatidyl-1D-myo-inositol 3-phosphate 3-phosphohydrolase | H2O + 1-phosphatidyl-1D-myo-inositol 5-phosphate(3-) <=> a 1-phosphatidyl-1D-myo-inositol + phosphate | intracellular | 3.1.3.-, 3.1.3.64 | VPS34 | -
ATP:1-phosphatidyl-1D-myo-inositol-5-phosphate 4-phosphotransferase | H(+) + 1-phosphatidyl-1D-myo-inositol 3,4-bisphosphate + ADP <=> ATP + 1-phosphatidyl-1D-myo-inositol 5-phosphate(3-) | intracellular | 2.7.1.149 | - | -
ATP:1D-myo-inositol-1,4,5-trisphosphate 3-phosphotransferase | H(+) + 1D-myo-inositol 1,3,4,5-tetrakisphosphate(8-) + ADP <=> 1D-myo-inositol 1,4,5-trisphosphate + ATP | intracellular | 2.7.1.127 | MetaCyc_MONOMER3O_64 | -
ATP:1D-myo-inositol-1,4,5-trisphosphate 6-phosphotransferase | H(+) + 1D-myo-inositol 1,4,5,6-tetrakisphosphate(8-) + ADP <=> 1D-myo-inositol 1,4,5-trisphosphate + ATP | intracellular | 2.7.1.151 | ARG82 or MetaCyc_MONOMER3O_64 | -
D-myo-Inositol-1,4,5-trisphosphate 5-phosphohydrolase | H2O + 1D-myo-inositol 1,4,5-trisphosphate <=> 1D-myo-inositol 1,4-bisphosphate(4-) + phosphate | intracellular | 3.1.3.56 | INP52 or INP54 or INP53 or MetaCyc_YOL065C_MONOMER or MetaCyc_YOR109W_MONOMER or MetaCyc_YNL106C_MONOMER or MetaCyc_YIL002C_MONOMER | -
1-Phosphatidyl-1D-myo-inositol-4,5-bisphosphate inositoltrisphosphohydrolase | H2O + 1-phosphatidyl-1D-myo-inositol 3,4-bisphosphate <=> H(+) + 1D-myo-inositol 1,4,5-trisphosphate + 1,2-diacyl-sn-glycerol | intracellular | 3.1.4.11 | PLC1 or MetaCyc_YPL268W_MONOMER | -
D-myo-Inositol 1,3,4,5-tetrakisphosphate 3-phosphohydrolase | H2O + 1D-myo-inositol 1,3,4,5-tetrakisphosphate(8-) <=> 1D-myo-inositol 1,4,5-trisphosphate + phosphate | intracellular | 3.1.3.62 | - | -
Phosphatidylinositol-3,4,5-trisphosphate 3-phosphohydrolase | H2O + 1-phosphatidyl-1D-myo-inositol 3,4,5-trisphosphate <=> 1-phosphatidyl-1D-myo-inositol 3,4-bisphosphate + phosphate | intracellular | 3.1.3.67, 3.1.3.86 | MetaCyc_G3O_33149_MONOMER | -
ATP:1-phosphatidyl-1D-myo-inositol-4-phosphate 5-phosphotransferase | H(+) + 1-phosphatidyl-1D-myo-inositol 3,4-bisphosphate + ADP <=> 1-phosphatidyl-1D-myo-inositol 4-phosphate + ATP | intracellular | 2.7.1.154, 2.7.1.68 | MSS4 or MetaCyc_YDR208W_MONOMER | -
Phosphatidyl-myo-inositol-4,5-bisphosphate 4-phosphohydrolase | H2O + 1-phosphatidyl-1D-myo-inositol 3,4-bisphosphate <=> 1-phosphatidyl-1D-myo-inositol 4-phosphate + phosphate | intracellular | 3.1.3.36, 3.1.3.64 | MSS4 or MetaCyc_YOR109W_MONOMER or MetaCyc_YOL065C_MONOMER or MetaCyc_MONOMER3O_72 or MetaCyc_MONOMER3O_69 or MetaCyc_MONOMER3O_111 or MetaCyc_MONOMER3O_107 | -
ATP:1D-myo-inositol 1,3,4,5,6-pentakisphosphate 2-phosphotransferase | H(+) + 1D-myo-inositol hexakisphosphate + ADP <=> ATP + myo-inositol 1,3,4,5,6-pentakisphosphate(10-) | intracellular | 2.7.1.158 | MetaCyc_YDR315C_MONOMER | -
ATP:1D-myo-inositol-1,4,5-trisphosphate 6-phosphotransferase | H(+) + ADP + myo-inositol 1,3,4,5,6-pentakisphosphate(10-) <=> 1D-myo-inositol 1,4,5,6-tetrakisphosphate(8-) + ATP | intracellular | 2.7.1.134, 2.7.1.151 | ARG82 or MetaCyc_G3O_29762_MONOMER or MetaCyc_MONOMER3O_64 | -